A KEGG organism pathway
Organism: Paenimyroides ceti (Prokaryotes > Bacteria > Bacteroidota > Paenimyroides)
Genes are placed on KEGG's reference pathway by orthology. The organism may not use every step.
Only part of this genome's gene assignments is listed here.

## Reaction sequence 1 (genes listed for only part of it)
1. UMP <=> UDP. ATP + UMP <=> ADP + UDP (R00158, EC 2.7.4.22). Catalysed by uridylate kinase: pyrH (ACKVMI_05330).
2. UDP <=> UTP. Reaction R00156.
3. UTP => CTP. ATP + UTP + Ammonia <=> ADP + Orthophosphate + CTP (R00571, EC 6.3.4.2). Catalysed by CTP synthase: ACKVMI_03005. Alternatively: ATP + UTP + L-Glutamine + H2O <=> ADP + Orthophosphate + CTP + L-Glutamate (R00573, EC 6.3.4.2). Catalysed by CTP synthase: ACKVMI_03005.
4. CTP <=> CDP. Reaction R00570.

## Further reactions
  L-Glutamate => L-Glutamyl-tRNA(Glu). tRNA(Glu) + L-Glutamate + ATP <=> L-Glutamyl-tRNA(Glu) + Diphosphate + AMP (R05578, EC 6.1.1.17). Catalysed by glutamyl-tRNA synthetase: gltX (ACKVMI_10425).
  L-Glutamyl-tRNA(Glu) => (S)-4-Amino-5-oxopentanoate. L-Glutamyl-tRNA(Glu) + NADPH + H+ <=> (S)-4-Amino-5-oxopentanoate + tRNA(Glu) + NADP+ (R04109, EC 1.2.1.70). Catalysed by glutamyl-tRNA reductase: hemA (ACKVMI_12245).
  5-Aminolevulinate => Porphobilinogen. 2 5-Aminolevulinate <=> Porphobilinogen + 2 H2O (R00036, EC 4.2.1.24). Catalysed by porphobilinogen synthase: hemB (ACKVMI_12215).
  Uroporphyrinogen III => Coproporphyrinogen III. Uroporphyrinogen III <=> Coproporphyrinogen III + 4 CO2 (R03197, EC 4.1.1.37). Catalysed by uroporphyrinogen decarboxylase: hemE (ACKVMI_12230).
  GTP => 2,5-Diamino-6-(5-phospho-D-ribosylamino)pyrimidin-4(3H)-one. GTP + 4 H2O <=> Formate + 2,5-Diamino-6-(5-phospho-D-ribosylamino)pyrimidin-4(3H)-one + 2 Orthophosphate (R00425, EC 3.5.4.25). Catalysed by 3,4-dihydroxy 2-butanone 4-phosphate synthase / GTP cyclohydrolase II: ribB (ACKVMI_00835).
  D-Ribulose 5-phosphate => L-3,4-Dihydroxybutan-2-one 4-phosphate. D-Ribulose 5-phosphate <=> L-3,4-Dihydroxybutan-2-one 4-phosphate + Formate (R07281, EC 4.1.99.12). Catalysed by 3,4-dihydroxy 2-butanone 4-phosphate synthase / GTP cyclohydrolase II: ribB.
  Thiamin monophosphate => Thiamin diphosphate. ATP + Thiamin monophosphate <=> ADP + Thiamin diphosphate (R00617, EC 2.7.4.16). Catalysed by thiamine-monophosphate kinase: thiL (ACKVMI_11275).
  3-Methyl-2-oxobutanoic acid => 2-Dehydropantoate. 5,10-Methylenetetrahydrofolate + 3-Methyl-2-oxobutanoic acid + H2O <=> Tetrahydrofolate + 2-Dehydropantoate (R01226, EC 2.1.2.11). Catalysed by 3-methyl-2-oxobutanoate hydroxymethyltransferase: panB (ACKVMI_14000).
  L-Glutamine => Carbamoyl phosphate. 2 ATP + L-Glutamine + HCO3- + H2O <=> 2 ADP + Orthophosphate + L-Glutamate + Carbamoyl phosphate (R00575, EC 6.3.5.5). Catalysed by carbamoyl-phosphate synthase large subunit: carB (ACKVMI_13855).
  Orotate + 5-Phospho-alpha-D-ribose 1-diphosphate => Orotidine 5'-phosphate. Orotidine 5'-phosphate + Diphosphate <=> Orotate + 5-Phospho-alpha-D-ribose 1-diphosphate (R01870, EC 2.4.2.10). Catalysed by orotate phosphoribosyltransferase: pyrE (ACKVMI_14450).
  L-Aspartate => beta-Alanine. L-Aspartate <=> beta-Alanine + CO2 (R00489, EC 4.1.1.11). Catalysed by aspartate 1-decarboxylase: panD (ACKVMI_09720).
  N6-(1,2-Dicarboxyethyl)-AMP => AMP. N6-(1,2-Dicarboxyethyl)-AMP <=> Fumarate + AMP (R01083, EC 4.3.2.2). Catalysed by adenylosuccinate lyase: purB (ACKVMI_04520).
  Tetrahydrofolate => 5,10-Methylenetetrahydrofolate. 5,10-Methylenetetrahydrofolate + Glycine + H2O <=> Tetrahydrofolate + L-Serine (R00945, EC 2.1.2.1). Catalysed by glycine hydroxymethyltransferase: glyA (ACKVMI_14805).
  Enzyme N6-(dihydrolipoyl)lysine <=> Enzyme N6-(lipoyl)lysine. Enzyme N6-(dihydrolipoyl)lysine + NAD+ <=> Enzyme N6-(lipoyl)lysine + NADH + H+ (R07618, EC 1.8.1.4). Catalysed by dihydrolipoyl dehydrogenase: lpdA (ACKVMI_00475), lpdA (ACKVMI_06265).
  L-Methionine => S-Adenosyl-L-methionine. Orthophosphate + Diphosphate + S-Adenosyl-L-methionine <=> ATP + L-Methionine + H2O (R00177, EC 2.5.1.6). Catalysed by S-adenosylmethionine synthetase: metK (ACKVMI_00140).

This pathway is Biosynthesis of cofactors - Paenimyroides ceti.
KEGG pathway pcet01240
Class: Pathway map
